Lactobacillus johnsonii strain UMNLJ22 (Tjmoutinho/Lactobacillus): Peptidoglycan biosynthesis
Organism: Lactobacillus johnsonii
7 reactions and 5 genes.
The model file names no subsystems; reactions are grouped by the subsystem or pathway that their identifiers have in BiGG, VMH, KEGG or MetaCyc, so a group may be only a fragment of its pathway.

1. UDP-N-acetylmuramoyl-L-alanyl-D-glutamate:L-lysine gamma-ligase (ADP-forming) (rxn02009_c), EC 6.3.2.7
   ATP + L-Lysine + UDP-N-acetylmuramoyl-L-alanyl-D-glutamate <-> ADP + Phosphate + H+ + UDP-N-acetylmuramoyl-L-alanyl-D-glutamyl-L-lysine  (cytosol)
   Genes: 33959_._306_._peg_._1902

2. Undecaprenyl-diphosphate phosphohydrolase (rxn03901_c), EC 3.6.1.27
   H2O + Bactoprenyl diphosphate -> Phosphate + 2 H+ + Undecaprenylphosphate  (cytosol)
   Genes: 33959_._306_._peg_._980

3. UDPMurAc(oyl-L-Ala-D-gamma-Glu-L-Lys-D-Ala-D-Ala):undecaprenyl-phosphate phospho-N-acetylmuramoyl-pentapeptide-transferase (rxn03903_c), EC 2.7.8.13
   Undecaprenylphosphate + UDPMurAc(oyl-L-Ala-D-gamma-Glu-L-Lys-D-Ala-D-Ala) <-> UMP + MurAc(oyl-L-Ala-D-gamma-Glu-L-Lys-D-Ala-D-Ala)-diphospho- undecaprenol  (cytosol)
   Genes: 33959_._306_._peg_._1690

4. UDP-N-acetylmuramoyl-L-alanyl-gamma-D-glutamyl-meso-2,6-diaminopimeloyl-D-alanyl-D-alanine:undecaprenyl-phosphate phospho-N-acetylmuramoyl-pentapeptide-transferase (rxn03904_c), EC 2.7.8.13
   Undecaprenylphosphate + UDP-N-acetylmuramoyl-L-alanyl-D-glutamyl-6-carboxy-L-lysyl-D-alanyl- D-alanine <-> UMP + Undecaprenyl-diphospho-N-acetylmuramoyl-L-alanyl-D-glutamyl-meso-2-6-diaminopimeloyl-D-alanyl-D-alanine  (cytosol)
   Genes: 33959_._306_._peg_._1690

5. UDP-N-acetyl-D-glucosamine:undecaprenyl-diphospho-N-acetylmuramoyl-L-alanyl-gamma-D-glutamyl-meso-2,6-diaminopimeloyl-D-alanyl-D-alanine 4-beta-N-acetylglucosaminlytransferase (rxn03408_c), EC 2.4.1.227
   UDP-N-acetylglucosamine + Undecaprenyl-diphospho-N-acetylmuramoyl-L-alanyl-D-glutamyl-meso-2-6-diaminopimeloyl-D-alanyl-D-alanine <-> UDP + Undecaprenyl-diphospho-N-acetylmuramoyl--N-acetylglucosamine-L-ala-D-glu-meso-2-6-diaminopimeloyl-D-ala-D-ala  (cytosol)
   Genes: 33959_._306_._peg_._1688

6. UDP-N-acetyl-D-glucosamine:N-acetyl-alpha-D-muramyl(oyl-L-Ala-gamma-D-Glu-L-Lys-D-Ala-D-Ala)-diphosphoundecaprenol 4-beta-N-acetylglucosaminlytransferase (rxn03933_c), EC 2.4.1.227
   UDP-N-acetylglucosamine + MurAc(oyl-L-Ala-D-gamma-Glu-L-Lys-D-Ala-D-Ala)-diphospho- undecaprenol <-> UDP + Undecaprenyl-diphospho-N-acetylmuramoyl-(N-acetylglucosamine)-L-alanyl-gamma-D-glutamyl-L-lysyl-D-alanyl-D-alanine  (cytosol)
   Genes: 33959_._306_._peg_._1688

7. Undecaprenyl-diphospho-N-acetylmuramoyl-(N-acetylglucosamine)-L-alanyl-gamma-D-glutamyl-L-lysyl-D-alanyl-D-alanine:ammonia ligase (ADP-forming) (rxn03407_c), EC 6.3.5.-
   ATP + NH3 + Undecaprenyl-diphospho-N-acetylmuramoyl-(N-acetylglucosamine)-L-alanyl-gamma-D-glutamyl-L-lysyl-D-alanyl-D-alanine -> ADP + Phosphate + H+ + Undecaprenyl-diphospho-N-acetylmuramoyl-(N-acetylglucosamine)-L-alanyl-D-isoglutaminyl-L-lysyl-D-alanyl-D-alanine  (cytosol)
   Genes: 33959_._306_._peg_._1896